Peptide metabolism in Anaerofustis stercorihominis DSM 17244
Subsystem of AGORA 1.03 Anaerofustis stercorihominis DSM 17244, a genome-scale metabolic model of Anaerofustis stercorihominis DSM 17244. It holds 18 reactions and 1 gene.

1. Hydrolysis of L-alanyl-L-aspartate
   L-alanyl-L-aspartate + H2O <-> L-alanine + L-aspartate(1-)  (cytosol)
   Genes: 6666666.58838.peg.1965

2. Hydrolysis of L-alanyl-L-glutamine
   L-alanyl-L-glutamine + H2O <-> L-alanine + L-glutamine  (cytosol)
   Genes: 6666666.58838.peg.1965

3. Hydrolysis of L-alanyl-L-glutamate
   L-alanyl-L-glutamate + H2O <-> L-alanine + L-glutamate(1-)  (cytosol)
   Genes: 6666666.58838.peg.1965

4. Hydrolysis of L-alanylglycine
   L-alanylglycine + H2O <-> L-alanine + Glycine  (cytosol)
   Genes: 6666666.58838.peg.1965

5. Hydrolysis of L-alanyl-L-histidine
   L-alanyl-L-histidine + H2O <-> L-alanine + L-histidine  (cytosol)
   Genes: 6666666.58838.peg.1965

6. Hydrolysis of L-alanyl-L-leucine
   L-alanyl-L-leucine + H2O <-> L-alanine + L-leucine  (cytosol)
   Genes: 6666666.58838.peg.1965

7. Hydrolysis of L-alanyl-L-threonine
   L-alanyl-L-threonine + H2O <-> L-alanine + L-threonine  (cytosol)
   Genes: 6666666.58838.peg.1965

8. Hydrolysis of L-methionyl-L-alanine
   H2O + L-methionyl-L-alanine <-> L-alanine + L-methionine  (cytosol)
   Genes: 6666666.58838.peg.1965

9. Hydrolysis of Glycyl-L-methionine
   Glycyl-L-methionine + H2O <-> Glycine + L-methionine  (cytosol)
   Genes: 6666666.58838.peg.1965

10. Hydrolysis of Glycyl-L-asparagine
   Glycyl-L-asparagine + H2O <-> L-asparagine + Glycine  (cytosol)
   Genes: 6666666.58838.peg.1965

11. Hydrolysis of Glycyl-L-aspartate
   Glycyl-L-aspartate + H2O <-> L-aspartate(1-) + Glycine  (cytosol)
   Genes: 6666666.58838.peg.1965

12. Hydrolysis of Glycyl-L-glutamine
   Glycyl-L-glutamine + H2O <-> L-glutamine + Glycine  (cytosol)
   Genes: 6666666.58838.peg.1965

13. Hydrolysis of Glycyl-L-glutamate
   Glycyl-L-glutamate + H2O <-> L-glutamate(1-) + Glycine  (cytosol)
   Genes: 6666666.58838.peg.1965

14. Hydrolysis of Glycylleucine, EC 3.4.11.2
   Glycylleucine + H2O <-> Glycine + L-leucine  (cytosol)
   Genes: 6666666.58838.peg.1965

15. Hydrolysis of Glycylphenylalanine, EC 3.4.11.2, 3.4.13
   Glycylphenylalanine + H2O <-> Glycine + L-phenylalanine  (cytosol)
   Genes: 6666666.58838.peg.1965

16. Hydrolysis of Prolylglycine, EC 3.4.13.18
   Glycylproline + H2O <-> Glycine + L-proline  (cytosol)
   Genes: 6666666.58838.peg.1965

17. Hydrolysis of Glycyl-L-tyrosine
   Glycyl-L-tyrosine + H2O <-> Glycine + L-tyrosine  (cytosol)
   Genes: 6666666.58838.peg.1965

18. Gly-Cys aminopeptidase
   Gly-Cys + H2O -> L-cysteine + Glycine  (cytosol)
   Genes: 6666666.58838.peg.1965